Bifidobacterium longum NCC2705 SEED model (ModelSEED/ProjectNotebooks): Sucrose utilization
Organism: Bifidobacterium longum NCC2705
3 reactions and 2 genes.

- H2O + Melitose <-> D-Fructose + Melibiose in the cytosol. Raffinose fructohydrolase (EC 3.2.1.26), encoded by peg.103.
- H2O + 6-Phosphosucrose <-> D-glucose-6-phosphate + D-Fructose in the cytosol. Sucrose 6-phosphate fructohydrolase (EC 3.2.1.26), encoded by peg.103.
- Phosphate + H+ + Sucrose <-> D-Fructose + Glucose-1-phosphate in the cytosol. Sucrose:orthophosphate alpha-D-glucosyltransferase (EC 2.4.1.7), encoded by peg.493.